2702.337 (emmamglass/Gardnerella_Pangenome): Phenylalanine metabolism
Organism: Gardnerella vaginalis
6 reactions and 8 genes.
The model file names no subsystems; reactions are grouped by the subsystem or pathway that their identifiers have in BiGG, VMH, KEGG or MetaCyc, so a group may be only a fragment of its pathway.
The model names genes by KEGG entries, such as sye:Syncc9902_1470. These are probably homologs, not this organism's own genes.

reaction | equation | compartment | EC | gene rule | PMID
Phenylpyruvate keto-enol-isomerase | Phenylpyruvate ⇌ enol-Phenylpyruvate | cytosol | 5.3.2.1 | sye:Syncc9902_1470 | -
Phenylalanine Transaminase | L-Glutamate + Phenylpyruvate ⇌ 2-Oxoglutarate + L-Phenylalanine | cytosol | 2.6.1.1, 2.6.1.5, 2.6.1.57 | gvg:HMPREF0421_20325 or gvh:HMPREF9231_0222 | -
N-Benzoylglycine amidohydrolase | Hippurate + H2O ⇌ Benzoate + Glycine | cytosol | 3.5.1.32 | bpsl:WS57_11065 | -
2-phenylacetamide amidohydrolase | 2-Phenylacetamide + H2O + H+ ⇌ PACT + NH3 | cytosol | 3.5.1.4 | lagg:B0E33_10030 or vei:Veis_0353 | -
Phenylacetate-Coa Ligase | ATP + CoA + PACT → Phenylacetyl-CoA + PPi + AMP + 2 H+ | cytosol | 6.2.1.30 | dwd:DSCW_47150 | -
Acetaldehyde Dehydrogenase (Acetylating) | NAD + CoA + Acetaldehyde ⇌ NADH + Acetyl-CoA + H+ | cytosol | 1.2.1.10 | gvh:HMPREF9231_0240 | -

Genes: sye:Syncc9902_1470, gvg:HMPREF0421_20325, gvh:HMPREF9231_0222, bpsl:WS57_11065, lagg:B0E33_10030, vei:Veis_0353, dwd:DSCW_47150, gvh:HMPREF9231_0240